Retinol metabolism in Limosilactobacillus reuteri
Subsystem of Lactobacillus reuteri strain 105o (Tjmoutinho/Lactobacillus), a genome-scale metabolic model of Limosilactobacillus reuteri. It holds 4 reactions and 5 genes.
The model file names no subsystems; reactions are grouped by the subsystem or pathway that their identifiers have in BiGG, VMH, KEGG or MetaCyc, so a group may be only a fragment of its pathway.

- Palmitoyl-CoA + Retinol <-> CoA + Retinol palmitate in the cytosol. Palmitoyl-CoA:retinol O-acyltransferase (EC 2.3.1.76), encoded by 1598_._337_._peg_._1488.
- Retinol + Acyl-CoA <-> CoA + H+ + Retinyl ester in the cytosol. Acyl-CoA:retinol O-acyltransferase (EC 2.3.1.76), encoded by 1598_._337_._peg_._1488.
- NAD + Retinol <-> NADH + H+ + Retinal in the cytosol. Retinol:NAD+ oxidoreductase (EC 1.1.1.1, 1.1.1.105), encoded by 1598_._337_._peg_._1283 or 1598_._337_._peg_._1301 or 1598_._337_._peg_._522 or 1598_._337_._peg_._877.
- Palmitoyl-CoA + 11-cis-Retinol <-> CoA + 11-cis-Retinyl palmitate in the cytosol. Palmitoyl-CoA:retinol O-acyltransferase (EC 2.3.1.76), encoded by 1598_._337_._peg_._1488.